One subsystem of gapfilled_cpd00104_c0 (C-CoMP-STC/GEM-mit1002), a genome-scale metabolic model of an organism or community that the file does not name: 26 reactions and 28 genes.
The model file names no subsystems; reactions are grouped by the subsystem or pathway that their identifiers have in BiGG, VMH, KEGG or MetaCyc, so a group may be only a fragment of its pathway.

1. N-Acetyl-L-aspartate amidohydrolase, EC 3.5.1.15
   H2O + N-Acetyl-L-aspartate <-> Acetate + L-Aspartate  (cytosol)
   Genes: 2912

2. L-Aspartic acid:oxygen oxidoreductase (deaminating), EC 1.4.3.16, 1.4.3.2
   H2O + O2 + L-Aspartate -> NH3 + H2O2 + Oxaloacetate  (cytosol)
   Genes: 2630

3. L-Aspartate:2-oxoglutarate aminotransferase, EC 2.6.1.1
   2-Oxoglutarate + L-Aspartate <-> L-Glutamate + Oxaloacetate  (cytosol)
   Genes: 2073 or 2183

4. L-Alanine:2-oxoglutarate aminotransferase, EC 2.6.1.2
   2-Oxoglutarate + L-Alanine <-> Pyruvate + L-Glutamate  (cytosol)
   Genes: 2222

5. L-Alanine:glyoxylate aminotransferase, EC 2.6.1.44
   L-Alanine + Glyoxalate <-> Pyruvate + Glycine  (cytosol)
   Genes: 1940 or 1527

6. L-Alanine:NAD+ oxidoreductase (deaminating), EC 1.4.1.1
   H2O + NAD + L-Alanine <-> NADH + NH3 + Pyruvate + H+  (cytosol)
   Genes: 2098

7. 4-aminobutyrate transaminase (pyruvate dependent), EC 2.6.1.-, 2.6.1.19, 2.6.1.96
   Pyruvate + GABA <-> L-Alanine + 4-Oxobutanoate  (cytosol)

8. Succinate-semialdehyde:NAD+ oxidoreductase, EC 1.2.1.16, 1.2.1.24
   H2O + NAD + 4-Oxobutanoate -> NADH + Succinate + 2 H+  (cytosol)
   Genes: 3868

9. Succinate-semialdehyde:NADP+ oxidoreductase, EC 1.2.1.16, 1.2.1.79
   H2O + NADP + 4-Oxobutanoate <-> NADPH + Succinate + 2 H+  (cytosol)

10. 4-Aminobutanoate:2-oxoglutarate aminotransferase, EC 2.6.1.19
   2-Oxoglutarate + GABA <-> L-Glutamate + 4-Oxobutanoate  (cytosol)

11. L-glutamine:D-fructose-6-phosphate isomerase (deaminating), EC 2.6.1.16
   L-Glutamine + D-fructose-6-phosphate <-> L-Glutamate + D-Glucosamine phosphate  (cytosol)
   Genes: 3775

12. L-Glutamate:NAD+ oxidoreductase (deaminating), EC 1.4.1.2, 1.4.1.3, 1.4.1.4
   H2O + NAD + L-Glutamate <-> NADH + NH3 + 2-Oxoglutarate + H+  (cytosol)
   Genes: 1953

13. L-Glutamate:NADP+ oxidoreductase (deaminating), EC 1.4.1.3, 1.4.1.4
   H2O + NADP + L-Glutamate <-> NADPH + NH3 + 2-Oxoglutarate + H+  (cytosol)
   Genes: 3136 or 1798 or 3033 or 3034

14. L-Glutamate:NADP+ oxidoreductase (transaminating), EC 1.4.1.13
   NADP + 2 L-Glutamate <-> NADPH + 2-Oxoglutarate + L-Glutamine + H+  (cytosol)
   Genes: 3034 and 3033

15. L-aspartate:L-glutamine amido-ligase (AMP-forming), EC 6.3.5.4
   H2O + ATP + L-Aspartate + L-Glutamine -> PPi + AMP + L-Glutamate + 2 H+ + L-Asparagine  (cytosol)
   Genes: 2756 or 1227

16. L-Glutamate:ammonia ligase (ADP-forming), EC 6.3.1.2
   ATP + NH3 + L-Glutamate -> ADP + Phosphate + L-Glutamine + H+  (cytosol)
   Genes: 3079

17. L-Glutamine amidohydrolase, EC 3.5.1.2, 3.5.1.38, 6.3.5.4
   H2O + L-Glutamine -> NH3 + L-Glutamate  (cytosol)
   Genes: 1414 or 2730 or 1413

18. L-glutamate 1-carboxy-lyase (4-aminobutanoate-forming), EC 4.1.1.15
   L-Glutamate + H+ -> CO2 + GABA  (cytosol)
   Genes: 3575

19. (S)-1-pyrroline-5-carboxylate:NADP+ oxidoreductase, EC 1.5.1.12
   2 H2O + NADP + 1-Pyrroline-5-carboxylate <-> NADPH + L-Glutamate + H+  (cytosol)
   Genes: 3658 or 617

20. (S)-1-pyrroline-5-carboxylate:NAD+ oxidoreductase, EC 1.5.1.12
   2 H2O + NAD + 1-Pyrroline-5-carboxylate <-> NADH + L-Glutamate + H+  (cytosol)

21. L-Asparagine amidohydrolase, EC 3.5.1.1, 3.5.1.38
   H2O + L-Asparagine -> NH3 + L-Aspartate  (cytosol)
   Genes: 1767

22. L-Citrulline:L-aspartate ligase (AMP-forming), EC 6.3.4.5
   ATP + L-Aspartate + Citrulline -> PPi + AMP + 2 H+ + L-Argininosuccinate  (cytosol)
   Genes: 454

23. 2-(Nomega-L-arginino)succinate arginine-lyase (fumarate-forming), EC 4.3.2.1
   L-Argininosuccinate <-> L-Arginine + Fumarate  (cytosol)
   Genes: 453

24. L-Aspartate ammonia-lyase, EC 3.5.1.38, 4.3.1.1
   L-Aspartate <-> NH3 + Fumarate  (cytosol)

25. aspartate racemase, EC 5.1.1.13
   L-Aspartate <-> D-Aspartate  (cytosol)

26. Carbon-dioxide:ammonia ligase (ADP-forming,carbamate-phosphorylating), EC 6.3.4.16, 6.3.4.16-
   H2O + 2 ATP + CO2 + NH3 -> 2 ADP + Phosphate + 3 H+ + Carbamoylphosphate  (cytosol)
   Genes: 928

Genes: 2630, 2756, 1227, 2222, 453, 2912, 1940, 1527, 3775, 1953, 3868, 3079, 928, 1414, 2730, 1413, 3136, 1798, 3033, 3034, 2098, 2073, 2183, 3575, 454, 1767, 3658, 617

Subsystem: Alanine, aspartate and glutamate metabolism